Metabolic pathways - Ictidomys tridecemlineatus (thirteen-lined ground squirrel) (part 7 of 14)
KEGG pathway iti01100
Organism: Ictidomys tridecemlineatus (thirteen-lined ground squirrel) (Eukaryotes > Animals > Mammals > Rodents)
Projected from a reference pathway through KEGG orthologs, so not all of it need apply to this organism.

## Further reactions
Caffeine <=> 1,7-Dimethylxanthine. Caffeine + NADPH + Oxygen + H+ <=> 1,7-Dimethylxanthine + NADP+ + Formaldehyde + H2O (R07939, EC 1.14.14.1). Catalysed by cytochrome P450 family 1 subfamily A2: Cyp1a2 (101969421).
dTDP-glucose <=> dTDP-4-oxo-6-deoxy-D-glucose. dTDP-glucose <=> dTDP-4-oxo-6-deoxy-D-glucose + H2O (R06513, EC 4.2.1.46). Catalysed by dTDP-glucose 4,6-dehydratase: Tgds (101955726).
N-Acetyl-alpha-D-galactosamine 1-phosphate <=> UDP-N-acetyl-D-galactosamine. UTP + N-Acetyl-alpha-D-galactosamine 1-phosphate <=> Diphosphate + UDP-N-acetyl-D-galactosamine (R10183, EC 2.7.7.83). Catalysed by UDP-N-acetylglucosamine/UDP-N-acetylgalactosamine diphosphorylase: Uap1l1, Uap1.
Progesterone <=> 11-Deoxycorticosterone. Progesterone + [Reduced NADPH---hemoprotein reductase] + Oxygen <=> 11-Deoxycorticosterone + [Oxidized NADPH---hemoprotein reductase] + H2O (R02213, EC 1.14.14.16). Catalysed by steroid 21-monooxygenase: Cyp21a2.
Glycerone <=> Glycerone phosphate. ATP + Glycerone <=> ADP + Glycerone phosphate (R01011, EC 2.7.1.29). Catalysed by triose/dihydroxyacetone kinase / FAD-AMP lyase (cyclizing): Tkfc (101974856).
L-Arginine <=> Agmatine. L-Arginine <=> Agmatine + CO2 (R00566, EC 4.1.1.19). Catalysed by arginine decarboxylase: Azin2 (101965779).
(S)-Malate <=> Pyruvate + CO2. (S)-Malate + NADP+ <=> Pyruvate + CO2 + NADPH + H+ (R00216, EC 1.1.1.40). Catalysed by malate dehydrogenase (oxaloacetate-decarboxylating)(NADP+): Me3 (101956157), Me1 (101973433).
Sulfate <=> Adenylyl sulfate. ATP + Sulfate <=> Diphosphate + Adenylyl sulfate (R00529, EC 2.7.7.4). Catalysed by 3'-phosphoadenosine 5'-phosphosulfate synthase: Papss2 (101957960), Papss1 (101974533).
Adenylyl sulfate <=> 3'-Phosphoadenylyl sulfate. ATP + Adenylyl sulfate <=> ADP + 3'-Phosphoadenylyl sulfate (R00509, EC 2.7.1.25). Catalysed by 3'-phosphoadenosine 5'-phosphosulfate synthase: Papss2, Papss1.
2,5-Dioxopentanoate <=> 2-Oxoglutarate. 2,5-Dioxopentanoate + NADP+ + H2O <=> 2-Oxoglutarate + NADPH + H+ (R00264, EC 1.2.1.3). Catalysed by aldehyde dehydrogenase (NAD+): Aldh16a1, Aldh1b1, Aldh3a2, Aldh2.
Phenylpyruvate <=> L-Phenylalanine. L-Phenylalanine + 2-Oxoglutarate <=> Phenylpyruvate + L-Glutamate (R00694, EC 2.6.1.1, 2.6.1.5). Catalysed by tyrosine aminotransferase: Tat; aspartate aminotransferase, cytoplasmic: Got1l1, Got1; aspartate aminotransferase, mitochondrial: 101962681.
Calcidiol <=> Calcitriol. Calcidiol + 2 Reduced adrenal ferredoxin + 2 H+ + Oxygen <=> Calcitriol + Oxidized adrenal ferredoxin + H2O (R03610, EC 1.14.15.18). Catalysed by calcidiol 1-monooxygenase (25-hydroxyvitamin D3 1alpha-hydroxylase): Cyp27b1 (101978323).
alpha-D-Glucose 6-phosphate <=> D-Glucose 1-phosphate. D-Glucose 1-phosphate <=> alpha-D-Glucose 6-phosphate (R00959, EC 5.4.2.2). Catalysed by phosphoglucomutase: Pgm1; phosphoglucomutase / phosphopentomutase: Pgm2 (101965901).
L-Glutamate 5-semialdehyde <=> L-Glutamate. L-Glutamate 5-semialdehyde + NADP+ + H2O <=> L-Glutamate + NADPH + H+ (R13148, EC 1.2.1.88). Catalysed by 1-pyrroline-5-carboxylate dehydrogenase: Aldh4a1 (101972160).
D-Mannose 6-phosphate <=> 3-Deoxy-D-glycero-D-galacto-non-2-ulopyranosonate 9-phosphate. Phosphoenolpyruvate + D-Mannose 6-phosphate + H2O <=> 3-Deoxy-D-glycero-D-galacto-non-2-ulopyranosonate 9-phosphate + Orthophosphate (R11439, EC 2.5.1.132). Catalysed by sialic acid synthase: Nans.
3-Deoxy-D-glycero-D-galacto-non-2-ulopyranosonate <=> CMP-3-deoxy-D-glycero-D-galacto-non-2-ulopyranosonate. CTP + 3-Deoxy-D-glycero-D-galacto-non-2-ulopyranosonate <=> Diphosphate + CMP-3-deoxy-D-glycero-D-galacto-non-2-ulopyranosonate (R11441, EC 2.7.7.92). Catalysed by N-acylneuraminate/3-deoxy-D-glycero-D-galacto-nononate cytidylyltransferase: Cmas.
UDP-glucuronate <=> UDP-D-xylose. UDP-glucuronate <=> UDP-D-xylose + CO2 (R01384, EC 4.1.1.35). Catalysed by UDP-glucuronate decarboxylase: Uxs1 (101969347).
myo-Inositol <=> D-Glucuronate. myo-Inositol + Oxygen <=> D-Glucuronate + H2O (R01184, EC 1.13.99.1). Catalysed by inositol oxygenase: Miox (101977950).
N-Acetyl-D-glucosamine <=> N-Acetyl-D-glucosamine 6-phosphate. ATP + N-Acetyl-D-glucosamine <=> ADP + N-Acetyl-D-glucosamine 6-phosphate (R01201, EC 2.7.1.59). Catalysed by N-acetylglucosamine kinase: Nagk (101972070).
L-Ornithine <=> Putrescine. L-Ornithine <=> Putrescine + CO2 (R00670, EC 4.1.1.17). Catalysed by ornithine decarboxylase: 101963087, Odc1 (101970253).
Lc3Cer <=> Paragloboside. UDP-D-galactose + Lc3Cer <=> UDP + Paragloboside (R05977, EC 2.4.1.275, 2.4.1.-). Catalysed by beta-1,4-galactosyltransferase 1: B4galt1; beta-1,4-galactosyltransferase 2: B4galt2; beta-1,4-galactosyltransferase 3: B4galt3, 101973221; beta-1,4-galactosyltransferase 4: B4galt4 (101973637).
Hexadecanoic acid <=> Palmitoyl-CoA. ATP + Hexadecanoic acid + CoA <=> AMP + Palmitoyl-CoA + Diphosphate (R01280, EC 6.2.1.3). Catalysed by long-chain-fatty-acid---CoA ligase: Acsl4 (101958941), Acsl5 (101964523), Acsl1 (101974210), Acsl6 (101977126), Acsl3 (101978695); long-chain-fatty-acid---CoA ligase: 101956870, 101957161, Acsbg1 (101960224).
Ubiquinone + NADH + H+ => Ubiquinol + NAD+. Ubiquinone + NADH + H+ + 4 H+ <=> Ubiquinol + NAD+ + 4 H+ (R11945, EC 7.1.1.2). Catalysed by NADH-ubiquinone oxidoreductase chain 1: ND1 (24576609); NADH-ubiquinone oxidoreductase chain 2: ND2 (24576612); NADH-ubiquinone oxidoreductase chain 3: ND3 (24576621); NADH-ubiquinone oxidoreductase chain 4: ND4 (24576624); NADH-ubiquinone oxidoreductase chain 4L: ND4L (24576595); NADH-ubiquinone oxidoreductase chain 5: ND5 (24576598); NADH-ubiquinone oxidoreductase chain 6: ND6 (24576601); NADH dehydrogenase (ubiquinone) Fe-S protein 1: Ndufs1 (101961283); NADH dehydrogenase (ubiquinone) Fe-S protein 2: Ndufs2 (101964264); NADH dehydrogenase (ubiquinone) Fe-S protein 3: Ndufs3 (101972781); NADH dehydrogenase (ubiquinone) Fe-S protein 7: Ndufs7 (101977577); NADH dehydrogenase (ubiquinone) Fe-S protein 8: Ndufs8 (101965462); NADH dehydrogenase (ubiquinone) flavoprotein 1: Ndufv1 (101967499); NADH dehydrogenase (ubiquinone) flavoprotein 2: Ndufv2 (101962428).
Ubiquinone + Succinate <=> Ubiquinol + Fumarate (R13223, EC 1.3.5.1). Catalysed by succinate dehydrogenase (ubiquinone) flavoprotein subunit: Sdha; succinate dehydrogenase (ubiquinone) iron-sulfur subunit: Sdhb.
D-Ribose 5-phosphate <=> 5-Phospho-alpha-D-ribose 1-diphosphate. ATP + D-Ribose 5-phosphate <=> AMP + 5-Phospho-alpha-D-ribose 1-diphosphate (R01049, EC 2.7.6.1). Catalysed by ribose-phosphate pyrophosphokinase: Prps2 (101955912), 101960776, Prps1 (101963035), Prps1l1 (101977190).
(Glc)3 (GlcNAc)2 (Man)9 (PP-Dol)1 + Protein asparagine <=> Dolichyl diphosphate + (Glc)3 (GlcNAc)2 (Man)9 (Asn)1. Protein asparagine + G00008 <=> Dolichyl diphosphate + G00009 (R05976, EC 2.4.99.18). Catalysed by dolichyl-diphosphooligosaccharide---protein glycosyltransferase: Stt3b (101958715), Stt3a (101968095), 101972279; dolichyl-diphosphooligosaccharide---protein glycosyltransferase subunit 1 (ribophorin I): 101961998, Rpn1 (101963294); dolichyl-diphosphooligosaccharide---protein glycosyltransferase subunit 2 (ribophorin II): Rpn2 (101962592); dolichyl-diphosphooligosaccharide---protein glycosyltransferase subunit DAD1/OST2: Dad1 (101958532); dolichyl-diphosphooligosaccharide---protein glycosyltransferase subunit DDOST/WBP1: Ddost (101955144).
ADP + Orthophosphate <=> ATP + H2O. ATP + H2O <=> ADP + Orthophosphate (R00086, EC 3.6.1.15, 3.6.1.5, 3.6.1.-). Catalysed by adenosinetriphosphatase: Entpd2 (101955034); apyrase: Entpd3 (101957289), Entpd8 (101971742), 101974505, 101974791; nucleoside-triphosphatase: Ntpcr (101959120).
Malonyl-[acyl-carrier protein] + Hexadecanoyl-[acp] <=> 3-Oxostearoyl-[acp]. Hexadecanoyl-[acp] + Malonyl-[acyl-carrier protein] <=> 3-Oxostearoyl-[acp] + Acyl-carrier protein + CO2 (R07762, EC 2.3.1.179, 2.3.1.199). Catalysed by 3-oxoacyl-[acyl-carrier-protein] synthase II: Oxsm; elongation of very long chain fatty acids protein 6: Elovl6 (101964762).
Octanoyl-[acp] <=> Octanoic acid. Octanoyl-[acp] + H2O <=> Acyl-carrier protein + Octanoic acid (R08157, EC 3.1.2.21). Catalysed by medium-chain acyl-[acyl-carrier-protein] hydrolase: Olah.
Decanoyl-[acp] <=> Decanoic acid. Decanoyl-[acp] + H2O <=> Acyl-carrier protein + Decanoic acid (R08158, EC 3.1.2.21). Catalysed by medium-chain acyl-[acyl-carrier-protein] hydrolase: Olah.
Tetradecanoyl-[acp] <=> Tetradecanoic acid. Tetradecanoyl-[acp] + H2O <=> Acyl-carrier protein + Tetradecanoic acid (R08159, EC 3.1.2.14). Catalysed by fatty acid synthase, animal type: Fasn.
Hexadecanoyl-[acp] <=> Hexadecanoic acid. Hexadecanoyl-[acp] + H2O <=> Acyl-carrier protein + Hexadecanoic acid (R01706, EC 2.3.1.85). Catalysed by fatty acid synthase, animal type: Fasn.
Hexadecanoic acid <=> Palmitoyl-CoA. Palmitoyl-CoA + H2O <=> CoA + Hexadecanoic acid (R01274, EC 3.1.2.2, 3.1.2.22). Catalysed by acyl-coenzyme A thioesterase 1/2/4: 101972642, Acot4 (101972922); palmitoyl-protein thioesterase: 101967815, Ppt1 (101970007); acyl-coenzyme A thioesterase 7: Acot7 (101970189).
Palmitoyl-CoA + Retinol <=> CoA + Retinyl palmitate (R02367, EC 2.3.1.76). Catalysed by diacylglycerol O-acyltransferase 1: Dgat1; diacylglycerol O-acyltransferase 2-like protein 4: Awat2 (101957587).
Links Retinyl palmitate and Hexadecanoic acid + Retinol. Retinyl palmitate + H2O <=> Retinol + Hexadecanoic acid (R02368, EC 3.1.1.-). Catalysed by patatin-like phospholipase domain-containing protein 4: Pnpla4 (101974315).
Retinol <=> Retinal. Retinol + NAD+ <=> Retinal + NADH + H+ (R02124, EC 1.1.1.1, 1.1.1.105). Catalysed by S-(hydroxymethyl)glutathione dehydrogenase / alcohol dehydrogenase: 101977100; retinol dehydrogenase 16: Rdh16 (101965278); alcohol dehydrogenase 1/7: Adh7 (101976262), 101976546; alcohol dehydrogenase 4: 101969767; all-trans-retinol dehydrogenase (NAD+): 101970041; dehydrogenase/reductase SDR family member 7C: Dhrs7c (101971523).
Retinal <=> beta-Carotene. beta-Carotene + Oxygen <=> 2 Retinal (R00032, EC 1.13.11.63). Catalysed by beta-carotene 15,15'-dioxygenase: Bco1 (101972256).
Retinal <=> Retinoate. Retinal + NAD+ + H2O <=> Retinoate + NADH + H+ (R02123, EC 1.2.1.36). Catalysed by retinal dehydrogenase: Aldh1a3 (101957789), Aldh1a1 (101966808), Aldh1a2 (101969624).
Retinoate <=> all-trans-4-Hydroxyretinoic acid. Retinoate + [Reduced NADPH---hemoprotein reductase] + Oxygen <=> all-trans-4-Hydroxyretinoic acid + [Oxidized NADPH---hemoprotein reductase] + H2O (R08392, EC 1.14.14.1, 1.14.14.-). Catalysed by cytochrome P450 family 1 subfamily A1: Cyp1a1 (101969148); cytochrome P450 family 1 subfamily A2: Cyp1a2; cytochrome P450 family 2 subfamily B: 101957844, 101958133, 101958990; cytochrome P450 family 2 subfamily C: 101964311, 101971054, 101972885, 101976375, 101976849, 101977482, 101978322; cytochrome P450 family 2 subfamily S1: Cyp2s1 (101967606); cytochrome P450 family 2 subfamily W1: Cyp2w1 (101970215); cytochrome P450 family 26 subfamily A: Cyp26a1 (101977861); cytochrome P450 family 26 subfamily B: Cyp26b1 (101975674); cytochrome P450 family 26 subfamily C: Cyp26c1 (101978131).
Retinal <=> Retinoate. Retinal + Oxygen + H2O <=> Retinoate + Hydrogen peroxide (R02125, EC 1.2.3.1). Catalysed by aldehyde oxidase: 101965594, 101973702, Aox1 (101974163).
Links Retinol and Retinyl ester. Acyl-CoA + Retinol <=> CoA + Retinyl ester (R02366, EC 2.3.1.76). Catalysed by diacylglycerol O-acyltransferase 1: Dgat1; diacylglycerol O-acyltransferase 2-like protein 4: Awat2.
Links Retinyl ester and 11-cis-Retinol. Retinyl ester + H2O <=> 11-cis-Retinol + Fatty acid (R08388, EC 3.1.1.64). Catalysed by retinoid isomerohydrolase / lutein isomerase: Rpe65 (101974218).
11-cis-Retinol <=> 11-cis-Retinyl palmitate. Palmitoyl-CoA + 11-cis-Retinol <=> CoA + 11-cis-Retinyl palmitate (R08381, EC 2.3.1.76). Catalysed by diacylglycerol O-acyltransferase 1: Dgat1.
11-cis-Retinol <=> 11-cis-Retinyl palmitate. Palmitoylphosphatidylcholine + 11-cis-Retinol <=> 11-cis-Retinyl palmitate + 2-Acyl-sn-glycero-3-phosphocholine (R08389, EC 2.3.1.135). Catalysed by phosphatidylcholine-retinol O-acyltransferase: Lrat (101971517).
Retinol <=> Retinal. Retinol + NADP+ <=> Retinal + NADPH + H+ (R08379, EC 1.1.1.300, 1.1.1.-). Catalysed by short-chain dehydrogenase/reductase 3: Dhrs3 (101960228); dehydrogenase/reductase SDR family member 4: Dhrs4 (101969633); retinol dehydrogenase 8: Rdh8 (101978529); retinol dehydrogenase 10: Rdh10 (101963935); retinol dehydrogenase 11: Rdh11 (101959323); retinol dehydrogenase 12: Rdh12 (101959798); retinol dehydrogenase 13: Rdh13 (101969171).
Links Retinol and Retinyl ester. Phosphatidylcholine + Retinol <=> 2-Acyl-sn-glycero-3-phosphocholine + Retinyl ester (R08387, EC 2.3.1.135). Catalysed by phosphatidylcholine-retinol O-acyltransferase: Lrat.
CoA <=> Acyl-carrier protein. CoA + Apo-[acyl-carrier protein] <=> Adenosine 3',5'-bisphosphate + Acyl-carrier protein (R01625, EC 2.7.8.-). Catalysed by 4'-phosphopantetheinyl transferase: Aasdhppt (101977011).
Pantetheine 4'-phosphate <=> Dephospho-CoA. Dephospho-CoA + H2O <=> Pantetheine 4'-phosphate + AMP (R03036, EC 3.6.1.9). Catalysed by ectonucleotide pyrophosphatase/phosphodiesterase family member 1/3: Enpp3 (101964175), Enpp1 (101964456).
Acetyl-CoA <=> Malonyl-CoA. Malonyl-CoA <=> Acetyl-CoA + CO2 (R00233, EC 4.1.1.9). Catalysed by malonyl-CoA decarboxylase: Mlycd (101963747).
Malonyl-CoA <=> Very-long-chain 3-oxoacyl-CoA. Very-long-chain acyl-CoA + Malonyl-CoA <=> Very-long-chain 3-oxoacyl-CoA + CO2 + CoA (R10825, EC 2.3.1.199). Catalysed by elongation of very long chain fatty acids protein 6: Elovl6; elongation of very long chain fatty acids protein 2: Elovl2 (101977837); elongation of very long chain fatty acids protein 5: 101955374, Elovl5 (101957196), 101963600; elongation of very long chain fatty acids protein 1: Elovl1 (101954292); elongation of very long chain fatty acids protein 3: Elovl3 (101975803); elongation of very long chain fatty acids protein 4: Elovl4 (101976819); elongation of very long chain fatty acids protein 7: Elovl7 (101976224).
Acetoacetyl-CoA <=> Acetoacetate. Succinyl-CoA + Acetoacetate <=> Succinate + Acetoacetyl-CoA (R00410, EC 2.8.3.5). Catalysed by 3-oxoacid CoA-transferase: Oxct1 (101956852), 101960663.
Acetoacetyl-CoA <=> Acetoacetate. ATP + Acetoacetate + CoA <=> AMP + Diphosphate + Acetoacetyl-CoA (R01357, EC 6.2.1.16). Catalysed by acetoacetyl-CoA synthetase: Aacs (101969885).
Cholesterol <=> Cholesterol sulfate. Cholesterol + Sulfate <=> Cholesterol sulfate + H2O (R08941, EC 3.1.6.2). Catalysed by steryl-sulfatase: Sts (101974588).
Cholesterol <=> Cholesterol sulfate. Cholesterol + 3'-Phosphoadenylyl sulfate <=> Cholesterol sulfate + Adenosine 3',5'-bisphosphate (R08977, EC 2.8.2.2). Catalysed by alcohol sulfotransferase: Sult2b1 (101971938).
3alpha,7alpha-Dihydroxy-5beta-cholestane <=> 3alpha,7alpha,12alpha-Trihydroxy-5beta-cholestane. 3alpha,7alpha-Dihydroxy-5beta-cholestane + [Reduced NADPH---hemoprotein reductase] + Oxygen <=> 3alpha,7alpha,12alpha-Trihydroxy-5beta-cholestane + [Oxidized NADPH---hemoprotein reductase] + H2O (R07204, EC 1.14.14.139). Catalysed by sterol 12-alpha-hydroxylase: Cyp8b1.
Chenodeoxycholoyl-CoA <=> Chenodeoxycholate. Chenodeoxycholoyl-CoA + AMP + Diphosphate <=> Chenodeoxycholate + CoA + ATP (R08743, EC 6.2.1.7). Catalysed by solute carrier family 27 (fatty acid transporter), member 5: Slc27a5.
Episterol <=> 5,7,24(28)-Ergostatrienol. Episterol + 2 Ferrocytochrome b5 + Oxygen + 2 H+ <=> 5,7,24(28)-Ergostatrienol + 2 Ferricytochrome b5 + 2 H2O (R07505). Catalysed by Delta7-sterol 5-desaturase: Sc5d.
24-Methylenecholesterol <=> 24-epi-Campesterol. 24-Methylenecholesterol + NADPH + H+ <=> 24-epi-Campesterol + NADP+ (R11096, EC 1.3.1.-). Catalysed by Delta24-sterol reductase: Dhcr24.
beta-Alanine <=> beta-Alanyl-L-lysine. ATP + L-Lysine + beta-Alanine <=> ADP + Orthophosphate + beta-Alanyl-L-lysine (R00910, EC 6.3.2.11). Catalysed by carnosine synthase: Carns1 (101971142).
beta-Alanine <=> Carnosine. ATP + L-Histidine + beta-Alanine <=> ADP + Orthophosphate + Carnosine (R01164, EC 6.3.2.11). Catalysed by carnosine synthase: Carns1.
Carnosine <=> beta-Alanyl-N(pi)-methyl-L-histidine. S-Adenosyl-L-methionine + Carnosine <=> S-Adenosyl-L-homocysteine + beta-Alanyl-N(pi)-methyl-L-histidine (R02144, EC 2.1.1.22). Catalysed by carnosine N-methyltransferase: Carnmt1 (101967851).
beta-Alanine <=> Carnosine. Carnosine + H2O <=> beta-Alanine + L-Histidine (R01166, EC 3.4.13.18, 3.4.13.20). Catalysed by beta-Ala-His dipeptidase: Cndp1 (101962784); cytosolic nonspecific dipeptidase: Cndp2 (101960032).
beta-Alanine + N(pi)-Methyl-L-histidine <=> beta-Alanyl-N(pi)-methyl-L-histidine. ATP + N(pi)-Methyl-L-histidine + beta-Alanine <=> ADP + Orthophosphate + beta-Alanyl-N(pi)-methyl-L-histidine (R03286, EC 6.3.2.11). Catalysed by carnosine synthase: Carns1.
beta-Alanine + N(pi)-Methyl-L-histidine <=> beta-Alanyl-N(pi)-methyl-L-histidine. beta-Alanyl-N(pi)-methyl-L-histidine + H2O <=> beta-Alanine + N(pi)-Methyl-L-histidine (R03288, EC 3.4.13.20). Catalysed by beta-Ala-His dipeptidase: Cndp1.
3-Oxopropanoate <=> beta-Alanine. beta-Alanine + 2-Oxoglutarate <=> 3-Oxopropanoate + L-Glutamate (R00908, EC 2.6.1.19). Catalysed by 4-aminobutyrate aminotransferase / (S)-3-amino-2-methylpropionate transaminase: Abat.
Propanoyl-CoA <=> (S)-Methylmalonyl-CoA. (S)-Methylmalonyl-CoA <=> Propanoyl-CoA + CO2 (R00923, EC 4.1.1.-). Catalysed by ethylmalonyl-CoA/methylmalonyl-CoA decarboxylase: Echdc1 (101973853).
Methylmalonate <=> (R)-Methylmalonyl-CoA. Methylmalonate + CoA + ATP <=> (R)-Methylmalonyl-CoA + AMP + Diphosphate (R03383, EC 6.2.1.-). Catalysed by malonyl-CoA/methylmalonyl-CoA synthetase: Acsf3 (101965072).
Propanoyl-CoA <=> 2-Methylacetoacetyl-CoA. Propanoyl-CoA + Acetyl-CoA <=> CoA + 2-Methylacetoacetyl-CoA (R00927, EC 2.3.1.16). Catalysed by acetyl-CoA acyltransferase 2: Acaa2; acetyl-CoA acyltransferase: Hadhb; acetyl-CoA acyltransferase 1: 101972042, 101973579.
Propanoyl-CoA <=> Enzyme N6-(S-propyldihydrolipoyl)lysine. Propanoyl-CoA + Enzyme N6-(dihydrolipoyl)lysine <=> CoA + Enzyme N6-(S-propyldihydrolipoyl)lysine (R10998, EC 2.3.1.168). Catalysed by 2-oxoisovalerate dehydrogenase E2 component (dihydrolipoyl transacylase): Dbt.
2,5-Dichloro-4-oxohex-2-enedioate <=> 2,5-Dichloro-carboxymethylenebut-2-en-4-olide. 2,5-Dichloro-carboxymethylenebut-2-en-4-olide + H2O <=> 2,5-Dichloro-4-oxohex-2-enedioate (R06835, EC 3.1.1.45). Catalysed by carboxymethylenebutenolidase: Cmbl (101971254).
L-Glutamate <=> L-Glutamine. L-Glutamine + H2O <=> L-Glutamate + Ammonia (R00256, EC 3.5.1.2, 6.3.5.5). Catalysed by glutaminase: Gls2 (101962133), Gls (101978199); carbamoyl-phosphate synthase / aspartate carbamoyltransferase / dihydroorotase: Cad.
2-Oxoglutaramate <=> 2-Oxoglutarate. 2-Oxoglutaramate + H2O <=> 2-Oxoglutarate + Ammonia (R00269, EC 3.5.1.3). Catalysed by omega-amidase: Nit2 (101973852).
L-Glutamate <=> (S)-1-Pyrroline-5-carboxylate. (S)-1-Pyrroline-5-carboxylate + NAD+ + 2 H2O <=> L-Glutamate + NADH + H+ (R00707, EC 1.2.1.88). Catalysed by 1-pyrroline-5-carboxylate dehydrogenase: Aldh4a1.
2-Oxoglutarate <=> L-Glutamate. L-Glutamate + NAD+ + H2O <=> 2-Oxoglutarate + Ammonia + NADH + H+ (R00243, EC 1.4.1.3). Catalysed by glutamate dehydrogenase (NAD(P)+): Glud1.
Glycine + 2-Oxoglutarate <=> Glyoxylate + L-Glutamate. Glycine + H2O + Oxygen <=> Glyoxylate + Ammonia + Hydrogen peroxide (R00366, EC 1.4.3.3). Catalysed by D-amino-acid oxidase: Dao (101957967).
Glyoxylate <=> Glycolate. Glycolate + NADP+ <=> Glyoxylate + NADPH + H+ (R00465, EC 1.1.1.79). Catalysed by glyoxylate/hydroxypyruvate reductase: Grhpr.
Glyoxylate <=> (4R)-4-Hydroxy-2-oxoglutarate. (4R)-4-Hydroxy-2-oxoglutarate <=> Pyruvate + Glyoxylate (R00471, EC 4.1.3.16). Catalysed by 4-hydroxy-2-oxoglutarate aldolase: Hoga1 (101966547).
(4R)-4-Hydroxy-2-oxoglutarate <=> L-erythro-4-Hydroxyglutamate. L-erythro-4-Hydroxyglutamate + 2-Oxoglutarate <=> (4R)-4-Hydroxy-2-oxoglutarate + L-Glutamate (R05052, EC 2.6.1.1). Catalysed by aspartate aminotransferase, cytoplasmic: Got1l1, Got1; aspartate aminotransferase, mitochondrial: 101962681.
L-erythro-4-Hydroxyglutamate <=> L-1-Pyrroline-3-hydroxy-5-carboxylate. L-1-Pyrroline-3-hydroxy-5-carboxylate + NAD+ + 2 H2O <=> L-erythro-4-Hydroxyglutamate + NADH + H+ (R04444, EC 1.2.1.88). Catalysed by 1-pyrroline-5-carboxylate dehydrogenase: Aldh4a1.
L-erythro-4-Hydroxyglutamate <=> L-1-Pyrroline-3-hydroxy-5-carboxylate. L-1-Pyrroline-3-hydroxy-5-carboxylate + NADP+ + 2 H2O <=> L-erythro-4-Hydroxyglutamate + NADPH + H+ (R04445, EC 1.2.1.88). Catalysed by 1-pyrroline-5-carboxylate dehydrogenase: Aldh4a1.
L-erythro-4-Hydroxyglutamate <=> L-4-Hydroxyglutamate semialdehyde. L-erythro-4-Hydroxyglutamate + NADH + H+ <=> L-4-Hydroxyglutamate semialdehyde + NAD+ + H2O (R05051, EC 1.2.1.88). Catalysed by 1-pyrroline-5-carboxylate dehydrogenase: Aldh4a1.
L-Serine + Glyoxylate <=> Glycine + Hydroxypyruvate. L-Serine + Pyruvate <=> Hydroxypyruvate + L-Alanine (R00585, EC 2.6.1.51). Catalysed by alanine-glyoxylate transaminase / serine-glyoxylate transaminase / serine-pyruvate transaminase: Agxt.
Pyridoxine <=> Pyridoxine phosphate. ATP + Pyridoxine <=> ADP + Pyridoxine phosphate (R01909, EC 2.7.1.35). Catalysed by pyridoxine kinase: Pdxk (101976616).
Pyridoxine <=> Pyridoxine phosphate. Pyridoxine + Orthophosphate <=> Pyridoxine phosphate + H2O (R01911, EC 3.1.3.74). Catalysed by pyridoxal phosphatase: Pdxp (101971587); pyridoxal phosphate phosphatase PHOSPHO2: Phospho2 (101971413).
Hydroxypyruvate <=> 2-Hydroxy-3-oxopropanoate (R01394, EC 5.3.1.22). Catalysed by hydroxypyruvate isomerase: Hyi (101955533).
Glycine <=> L-2-Amino-3-oxobutanoic acid. Acetyl-CoA + Glycine <=> CoA + L-2-Amino-3-oxobutanoic acid (R00371, EC 2.3.1.29). Catalysed by glycine C-acetyltransferase: Gcat (101970149).
Glycine <=> L-Threonine. L-Threonine <=> Glycine + Acetaldehyde (R00751, EC 4.1.2.48). Catalysed by threonine aldolase: 101975053, 101977937.
L-Threonine <=> L-2-Amino-3-oxobutanoic acid. L-Threonine + NAD+ <=> L-2-Amino-3-oxobutanoic acid + NADH + H+ (R01465, EC 1.1.1.103). Catalysed by threonine 3-dehydrogenase: 101961581.
L-Aspartate <=> N-Acetyl-L-aspartate. Acetyl-CoA + L-Aspartate <=> CoA + N-Acetyl-L-aspartate (R00487, EC 2.3.1.17). Catalysed by aspartate N-acetyltransferase: Aspnat (101967626).
L-Aspartate <=> N-Acetyl-L-aspartate. N-Acetyl-L-aspartate + H2O <=> Acetate + L-Aspartate (R00488, EC 3.5.1.15). Catalysed by aspartoacylase: 101959994, Aspa (101973862).
D-Aspartate <=> Oxaloacetate. D-Aspartate + H2O + Oxygen <=> Oxaloacetate + Ammonia + Hydrogen peroxide (R00359, EC 1.4.3.1). Catalysed by D-aspartate oxidase: Ddo (101963426).
Acetate <=> Acetyl-CoA. Acetyl-CoA + H2O <=> CoA + Acetate (R00227, EC 3.1.2.1). Catalysed by acetyl-CoA hydrolase: Acot12 (101955717).
Acetate <=> Acetyl adenylate. ATP + Acetate <=> Diphosphate + Acetyl adenylate (R00316, EC 6.2.1.1). Catalysed by acetyl-CoA synthetase: Acss2, Acss1.
Acetyl adenylate <=> Acetyl-CoA. Acetyl adenylate + CoA <=> AMP + Acetyl-CoA (R00236, EC 6.2.1.1). Catalysed by acetyl-CoA synthetase: Acss2, Acss1.
Acetaldehyde <=> Acetate. Acetaldehyde + NAD+ + H2O <=> Acetate + NADH + H+ (R00710, EC 1.2.1.3). Catalysed by aldehyde dehydrogenase (NAD+): Aldh16a1, Aldh1b1, Aldh3a2, Aldh2; aldehyde dehydrogenase family 9 member A1: Aldh9a1; aldehyde dehydrogenase family 7 member A1: Aldh7a1.
Acetaldehyde <=> Acetate. Acetaldehyde + NADP+ + H2O <=> Acetate + NADPH + H+ (R00711, EC 1.2.1.5). Catalysed by aldehyde dehydrogenase (NAD(P)+): Aldh3b1, Aldh3a1, 120890013.
Pyruvate <=> (R)-Lactate. (R)-Lactate + 2 Ferricytochrome c <=> Pyruvate + 2 Ferrocytochrome c + 2 H+ (R00197, EC 1.1.2.4). Catalysed by D-lactate dehydrogenase (cytochrome): Ldhd (101963661).
Acetyl phosphate <=> Acetate. Acetyl phosphate + H2O <=> Acetate + Orthophosphate (R00317, EC 3.6.1.7). Catalysed by acylphosphatase: Acyp1 (101958557).
Pyruvate <=> Acetyl-CoA. Pyruvate + CoA + NAD+ <=> Acetyl-CoA + CO2 + NADH + H+ (R00209, EC 1.2.1.104). Catalysed by pyruvate dehydrogenase E1 component subunit alpha: Pdha2 (101958529), Pdha1 (101975951); pyruvate dehydrogenase E1 component subunit beta: Pdhb (101970498); dihydrolipoyl dehydrogenase: Dld; pyruvate dehydrogenase E2 component (dihydrolipoyllysine-residue acetyltransferase): Dlat (101963064).
Pyruvate <=> (S)-Lactate. (S)-Lactate + NAD+ <=> Pyruvate + NADH + H+ (R00703, EC 1.1.1.27). Catalysed by L-lactate dehydrogenase: Ldhal6b (101957218), Ldha (101963328), Ldhb (101969120), 101970352.
Pyruvate <=> L-Cysteine. L-Cysteine + H2O <=> Hydrogen sulfide + Pyruvate + Ammonia (R00782, EC 4.4.1.1, 4.4.1.13). Catalysed by kynurenine---oxoglutarate transaminase / cysteine-S-conjugate beta-lyase / glutamine---phenylpyruvate transaminase: Kyat3, Kyat1; cystathionine gamma-lyase: Cth.
L-Cystine <=> Thiocysteine. L-Cystine + H2O <=> Pyruvate + Ammonia + Thiocysteine (R02408, EC 4.4.1.1, 4.4.1.13). Catalysed by kynurenine---oxoglutarate transaminase / cysteine-S-conjugate beta-lyase / glutamine---phenylpyruvate transaminase: Kyat3, Kyat1; cystathionine gamma-lyase: Cth.
L-Cysteate <=> 3-Sulfopyruvate. L-Cysteate + 2-Oxoglutarate <=> 3-Sulfopyruvate + L-Glutamate (R02433, EC 2.6.1.1). Catalysed by aspartate aminotransferase, cytoplasmic: Got1l1, Got1; aspartate aminotransferase, mitochondrial: 101962681.
Pyruvate <=> Mercaptopyruvate. Mercaptopyruvate + Thioredoxin <=> Hydrogen sulfide + Pyruvate + Thioredoxin disulfide (R03105, EC 2.8.1.2). Catalysed by thiosulfate/3-mercaptopyruvate sulfurtransferase: Mpst (101975752), Tst (101976027).
Mercaptopyruvate <=> L-Cysteine. L-Cysteine + 2-Oxoglutarate <=> Mercaptopyruvate + L-Glutamate (R00895, EC 2.6.1.3). Catalysed by cysteine transaminase: Cisd1 (101969230).
3-Sulfinylpyruvate <=> 3-Sulfino-L-alanine. 3-Sulfino-L-alanine + 2-Oxoglutarate <=> 3-Sulfinylpyruvate + L-Glutamate (R02619, EC 2.6.1.1). Catalysed by aspartate aminotransferase, cytoplasmic: Got1l1, Got1; aspartate aminotransferase, mitochondrial: 101962681.
3-Sulfino-L-alanine <=> L-Cysteine. L-Cysteine + Oxygen <=> 3-Sulfino-L-alanine (R00893, EC 1.13.11.20). Catalysed by cysteine dioxygenase: Cdo1 (101976221).
L-Cysteine + [Enzyme]-cysteine <=> [Enzyme]-S-sulfanylcysteine. [Enzyme]-cysteine + L-Cysteine <=> [Enzyme]-S-sulfanylcysteine + L-Alanine (R07460, EC 2.8.1.7). Catalysed by cysteine desulfurase: Nfs1 (106145034).
3-Sulfino-L-alanine <=> Hypotaurine. 3-Sulfino-L-alanine <=> Hypotaurine + CO2 (R02466, EC 4.1.1.15, 4.1.1.29). Catalysed by glutamate decarboxylase: Gad2, Gad1; sulfinoalanine decarboxylase / aspartate 1-decarboxylase: Gadl1, Csad.
Taurine <=> L-Cysteate. L-Cysteate <=> Taurine + CO2 (R01682, EC 4.1.1.15, 4.1.1.29). Catalysed by glutamate decarboxylase: Gad2, Gad1; sulfinoalanine decarboxylase / aspartate 1-decarboxylase: Gadl1, Csad.
Mercaptopyruvate <=> L-Cysteine. L-Cysteine + 2-Oxoglutarate <=> Mercaptopyruvate + Glutamate (R00896, EC 2.6.1.1). Catalysed by aspartate aminotransferase, cytoplasmic: Got1l1, Got1; aspartate aminotransferase, mitochondrial: 101962681.
Phosphoenolpyruvate <=> Pyruvate. Nucleoside triphosphate + Pyruvate <=> NDP + Phosphoenolpyruvate (R02320, EC 2.7.1.40). Catalysed by pyruvate kinase: Pkm; pyruvate kinase isozymes R/L: Pklr.
Oxaloacetate <=> L-Aspartate. L-Aspartate + H2O + Oxygen <=> Oxaloacetate + Ammonia + Hydrogen peroxide (R00357, EC 1.4.3.2). Catalysed by L-amino-acid oxidase: Il4i1, 101974333, 101978314, 120885622.
2-Oxoglutarate <=> Succinyl-CoA. 2-Oxoglutarate + CoA + NAD+ <=> Succinyl-CoA + CO2 + NADH + H+ (R08549, EC 1.2.1.105). Catalysed by 2-oxoglutarate dehydrogenase E1 component: Ogdhl, Ogdh; dihydrolipoyl dehydrogenase: Dld; 2-oxoglutarate dehydrogenase E2 component (dihydrolipoamide succinyltransferase): Dlst.
D-Glutamate <=> D-Glutamine. D-Glutamine + H2O <=> D-Glutamate + Ammonia (R01579, EC 3.5.1.2). Catalysed by glutaminase: Gls2, Gls.
D-Glutamate <=> 5-Oxo-D-proline. D-Glutamate <=> 5-Oxo-D-proline + H2O (R01583, EC 4.2.1.48). Catalysed by D-glutamate cyclase: Dglucy (101967644).
Lanosterol <=> 4,4-Dimethyl-5alpha-cholesta-8,14,24-trien-3beta-ol. Lanosterol + 6 Reduced ferredoxin + 6 H+ + 3 Oxygen <=> 4,4-Dimethyl-5alpha-cholesta-8,14,24-trien-3beta-ol + Formate + 6 Oxidized ferredoxin + 4 H2O (R12323, EC 1.14.15.36). Catalysed by sterol 14alpha-demethylase: Cyp51a1.
Zymosterol <=> 5alpha-Cholesta-7,24-dien-3beta-ol (R04804, EC 5.3.3.5). Catalysed by cholestenol Delta-isomerase: Ebp.
Desmosterol <=> Cholesterol. Cholesterol + NADP+ <=> Desmosterol + H+ + NADPH (R01457, EC 1.3.1.72). Catalysed by Delta24-sterol reductase: Dhcr24.
7-Dehydrodesmosterol <=> 7-Dehydrocholesterol. 7-Dehydrodesmosterol + NADPH + H+ <=> 7-Dehydrocholesterol + NADP+ (R07507, EC 1.3.1.72). Catalysed by Delta24-sterol reductase: Dhcr24.
Lathosterol <=> 5alpha-Cholesta-7,24-dien-3beta-ol. Lathosterol + NADP+ <=> 5alpha-Cholesta-7,24-dien-3beta-ol + NADPH + H+ (R05703, EC 1.3.1.72). Catalysed by Delta24-sterol reductase: Dhcr24.
2-Methylpropanoyl-CoA <=> 2-Methylprop-2-enoyl-CoA. 2-Methylpropanoyl-CoA + Acceptor <=> 2-Methylprop-2-enoyl-CoA + Reduced acceptor (R02661, EC 1.3.8.1, 1.3.8.5, 1.3.8.7, 1.3.99.-). Catalysed by butyryl-CoA dehydrogenase: Acads; acyl-CoA dehydrogenase: Acadm; short-chain 2-methylacyl-CoA dehydrogenase: Acadsb; isobutyryl-CoA dehydrogenase: Acad8 (101974601).
2-Methylprop-2-enoyl-CoA <=> (S)-3-Hydroxyisobutyryl-CoA. 2-Methylprop-2-enoyl-CoA + H2O <=> (S)-3-Hydroxyisobutyryl-CoA (R04224, EC 4.2.1.17). Catalysed by enoyl-CoA hydratase: Echs1; enoyl-CoA hydratase / 3-hydroxyacyl-CoA dehydrogenase / 3,2-trans-enoyl-CoA isomerase: 101954746; enoyl-CoA hydratase / long-chain 3-hydroxyacyl-CoA dehydrogenase: Hadha.
(S)-3-Hydroxyisobutyryl-CoA <=> (S)-3-Hydroxyisobutyrate. (S)-3-Hydroxyisobutyryl-CoA + H2O <=> CoA + (S)-3-Hydroxyisobutyrate (R05064, EC 3.1.2.4). Catalysed by 3-hydroxyisobutyryl-CoA hydrolase: Hibch.
(S)-3-Hydroxyisobutyrate <=> (S)-Methylmalonate semialdehyde. (S)-3-Hydroxyisobutyrate + NAD+ <=> (S)-Methylmalonate semialdehyde + NADH + H+ (R05066, EC 1.1.1.31). Catalysed by 3-hydroxyisobutyrate dehydrogenase: 101962064, Hibadh (101973404).
